Cholesterol metabolism in Klebsiella pneumoniae VAKPC269
Subsystem of AGORA2 Klebsiella pneumoniae VAKPC269, a genome-scale metabolic model of Klebsiella pneumoniae VAKPC269, version 2.01. It holds 5 reactions and 9 genes.
Reactions are grouped by the subsystem they have in other AGORA2 strains.

1. Dimethylallyltranstransferase (DMATT), EC 2.5.1.1
   Dimethylallyl diphosphate + Isopentenyl diphosphate => Geranyl diphosphate + Diphosphate  (cytoplasm)
   Genes: unknown gene and (WP_002918380.1 or HK43_RS11070) and (HK43_RS04905 or WP_004144656.1) and unknown gene

2. Geranyltranstransferase (GRTT), EC 2.5.1.10
   Geranyl diphosphate + Isopentenyl diphosphate => Farnesyl diphosphate + Diphosphate  (cytoplasm)
   Genes: (unknown gene and (WP_004144656.1 or HK43_RS04905) and (WP_002918380.1 or HK43_RS11070) and unknown gene) or WP_004144656.1 or HK43_RS04905

3. Farnesyltranstransferase (FRTT), EC 2.5.1.29
   Farnesyl diphosphate + Isopentenyl diphosphate => 2-trans,6-trans,10-trans-geranylgeranyl diphosphate(3-) + Diphosphate  (cytoplasm)
   Genes: WP_002918380.1 or HK43_RS11070

4. Farnesyltranstransferase (Trans, Trans, Cis-Geranylgeranyl Diphosphate-Generating) (FT), EC 2.5.1.-
   Farnesyl diphosphate + Isopentenyl diphosphate => Diphosphate + trans,trans,cis-Geranylgeranyl diphosphate  (cytoplasm)
   Genes: HK43_RS16510

5. Squalene epoxidase (nad[c]) (SQLE)
   H+ + NADH + O2 + squalene => (S)-2,3-epoxysqualene + H2O + NAD+  (cytoplasm)
   Genes: WP_002907759.1 or WP_004151785.1 or WP_002907771.1 or WP_002882894.1